2-acylglycerol O-acyltransferase 1 (gene MOGAT1, UniProt Q96PD6, HMDBP04645, locus 2q36.1); also called Acyl-CoA:monoacylglycerol acyltransferase 1, Diacylglycerol O-acyltransferase candidate 2, Diacylglycerol acyltransferase 2-like protein 1, MGAT1, Monoacylglycerol O-acyltransferase 1, hDC2 (part 7 of 28)

Organism: Homo sapiens

Associated metabolites:
TG(18:0/14:1(9Z)/18:2(9Z,12Z)); TG(18:0/14:1(9Z)/18:3(6Z,9Z,12Z)); TG(18:0/14:1(9Z)/20:2n6); TG(18:0/14:1(9Z)/20:3n6); TG(18:0/14:1(9Z)/20:4(5Z,8Z,11Z,14Z)); TG(18:0/14:1(9Z)/22:2(13Z,16Z)); TG(18:0/14:1(9Z)/22:4(7Z,10Z,13Z,16Z)); TG(18:0/14:1(9Z)/22:5(4Z,7Z,10Z,13Z,16Z)); TG(18:0/14:1(9Z)/18:3(9Z,12Z,15Z)); TG(18:0/14:1(9Z)/18:4(6Z,9Z,12Z,15Z)); TG(18:0/14:1(9Z)/20:4(8Z,11Z,14Z,17Z)); TG(18:0/14:1(9Z)/20:5(5Z,8Z,11Z,14Z,17Z)); TG(18:0/14:1(9Z)/22:5(7Z,10Z,13Z,16Z,19Z)); TG(18:0/14:1(9Z)/22:6(4Z,7Z,10Z,13Z,16Z,19Z)); TG(18:0/14:1(9Z)/O-18:0); TG(18:0/16:1(9Z)/18:0); TG(18:0/16:1(9Z)/20:0); TG(18:0/16:1(9Z)/22:0); TG(18:0/16:1(9Z)/24:0); TG(18:0/16:1(9Z)/14:1(9Z)); TG(18:0/16:1(9Z)/16:1(9Z)); TG(18:0/16:1(9Z)/18:1(11Z)); TG(18:0/16:1(9Z)/18:1(9Z)); TG(18:0/16:1(9Z)/20:1(11Z)); TG(18:0/16:1(9Z)/20:3(5Z,8Z,11Z)); TG(18:0/16:1(9Z)/22:1(13Z)); TG(18:0/16:1(9Z)/24:1(15Z)); TG(18:0/16:1(9Z)/18:2(9Z,12Z)); TG(18:0/16:1(9Z)/18:3(6Z,9Z,12Z)); TG(18:0/16:1(9Z)/20:2n6); TG(18:0/16:1(9Z)/20:3n6); TG(18:0/16:1(9Z)/20:4(5Z,8Z,11Z,14Z)); TG(18:0/16:1(9Z)/22:2(13Z,16Z)); TG(18:0/16:1(9Z)/22:4(7Z,10Z,13Z,16Z)); TG(18:0/16:1(9Z)/22:5(4Z,7Z,10Z,13Z,16Z)); TG(18:0/16:1(9Z)/18:3(9Z,12Z,15Z)); TG(18:0/16:1(9Z)/18:4(6Z,9Z,12Z,15Z)); TG(18:0/16:1(9Z)/20:4(8Z,11Z,14Z,17Z)); TG(18:0/16:1(9Z)/20:5(5Z,8Z,11Z,14Z,17Z)); TG(18:0/16:1(9Z)/22:5(7Z,10Z,13Z,16Z,19Z)); TG(18:0/16:1(9Z)/22:6(4Z,7Z,10Z,13Z,16Z,19Z)); TG(18:0/16:1(9Z)/O-18:0); TG(18:0/18:1(11Z)/18:0); TG(18:0/18:1(11Z)/20:0); TG(18:0/18:1(11Z)/22:0); TG(18:0/18:1(11Z)/24:0); TG(18:0/18:1(11Z)/14:1(9Z)); TG(18:0/18:1(11Z)/16:1(9Z)); TG(18:0/18:1(11Z)/18:1(11Z)); TG(18:0/18:1(11Z)/18:1(9Z)); TG(18:0/18:1(11Z)/20:1(11Z)); TG(18:0/18:1(11Z)/20:3(5Z,8Z,11Z)); TG(18:0/18:1(11Z)/22:1(13Z)); TG(18:0/18:1(11Z)/24:1(15Z)); TG(18:0/18:1(11Z)/18:2(9Z,12Z)); TG(18:0/18:1(11Z)/18:3(6Z,9Z,12Z)); TG(18:0/18:1(11Z)/20:2n6); TG(18:0/18:1(11Z)/20:3n6); TG(18:0/18:1(11Z)/20:4(5Z,8Z,11Z,14Z)); TG(18:0/18:1(11Z)/22:2(13Z,16Z)); TG(18:0/18:1(11Z)/22:4(7Z,10Z,13Z,16Z)); TG(18:0/18:1(11Z)/22:5(4Z,7Z,10Z,13Z,16Z)); TG(18:0/18:1(11Z)/18:3(9Z,12Z,15Z)); TG(18:0/18:1(11Z)/18:4(6Z,9Z,12Z,15Z)); TG(18:0/18:1(11Z)/20:4(8Z,11Z,14Z,17Z)); TG(18:0/18:1(11Z)/20:5(5Z,8Z,11Z,14Z,17Z)); TG(18:0/18:1(11Z)/22:5(7Z,10Z,13Z,16Z,19Z)); TG(18:0/18:1(11Z)/22:6(4Z,7Z,10Z,13Z,16Z,19Z)); TG(18:0/18:1(11Z)/O-18:0); TG(18:0/18:1(9Z)/18:0); TG(18:0/18:1(9Z)/22:0); TG(18:0/18:1(9Z)/24:0); TG(18:0/18:1(9Z)/14:1(9Z)); TG(18:0/18:1(9Z)/16:1(9Z)); TG(18:0/18:1(9Z)/18:1(11Z)); TG(18:0/18:1(9Z)/20:3(5Z,8Z,11Z)); TG(18:0/18:1(9Z)/22:1(13Z)); TG(18:0/18:1(9Z)/24:1(15Z)); TG(18:0/18:1(9Z)/18:3(6Z,9Z,12Z)); TG(18:0/18:1(9Z)/20:2n6); TG(18:0/18:1(9Z)/20:3n6); TG(18:0/18:1(9Z)/22:2(13Z,16Z)); TG(18:0/18:1(9Z)/22:4(7Z,10Z,13Z,16Z)); TG(18:0/18:1(9Z)/22:5(4Z,7Z,10Z,13Z,16Z)); TG(18:0/18:1(9Z)/18:3(9Z,12Z,15Z)); TG(18:0/18:1(9Z)/18:4(6Z,9Z,12Z,15Z)); TG(18:0/18:1(9Z)/20:4(8Z,11Z,14Z,17Z)); TG(18:0/18:1(9Z)/20:5(5Z,8Z,11Z,14Z,17Z)); TG(18:0/18:1(9Z)/22:5(7Z,10Z,13Z,16Z,19Z)); TG(18:0/18:1(9Z)/22:6(4Z,7Z,10Z,13Z,16Z,19Z)); TG(18:0/18:1(9Z)/O-18:0); TG(18:0/20:1(11Z)/18:0); TG(18:0/20:1(11Z)/20:0); TG(18:0/20:1(11Z)/22:0); TG(18:0/20:1(11Z)/24:0); TG(18:0/20:1(11Z)/14:1(9Z)); TG(18:0/20:1(11Z)/16:1(9Z)); TG(18:0/20:1(11Z)/18:1(11Z)); TG(18:0/20:1(11Z)/18:1(9Z)); TG(18:0/20:1(11Z)/20:3(5Z,8Z,11Z)); TG(18:0/20:1(11Z)/22:1(13Z)); TG(18:0/20:1(11Z)/24:1(15Z)); TG(18:0/20:1(11Z)/18:2(9Z,12Z)); TG(18:0/20:1(11Z)/18:3(6Z,9Z,12Z)); TG(18:0/20:1(11Z)/20:2n6); TG(18:0/20:1(11Z)/20:3n6); TG(18:0/20:1(11Z)/22:2(13Z,16Z)); TG(18:0/20:1(11Z)/22:4(7Z,10Z,13Z,16Z)); TG(18:0/20:1(11Z)/22:5(4Z,7Z,10Z,13Z,16Z)); TG(18:0/20:1(11Z)/18:3(9Z,12Z,15Z)); TG(18:0/20:1(11Z)/18:4(6Z,9Z,12Z,15Z)); TG(18:0/20:1(11Z)/20:4(8Z,11Z,14Z,17Z)); TG(18:0/20:1(11Z)/20:5(5Z,8Z,11Z,14Z,17Z)); TG(18:0/20:1(11Z)/22:5(7Z,10Z,13Z,16Z,19Z)); TG(18:0/20:1(11Z)/22:6(4Z,7Z,10Z,13Z,16Z,19Z)); TG(18:0/20:1(11Z)/O-18:0); TG(18:0/20:3(5Z,8Z,11Z)/18:0); TG(18:0/20:3(5Z,8Z,11Z)/20:0); TG(18:0/20:3(5Z,8Z,11Z)/22:0); TG(18:0/20:3(5Z,8Z,11Z)/24:0); TG(18:0/20:3(5Z,8Z,11Z)/14:1(9Z)); TG(18:0/20:3(5Z,8Z,11Z)/16:1(9Z)); TG(18:0/20:3(5Z,8Z,11Z)/18:1(11Z)); TG(18:0/20:3(5Z,8Z,11Z)/18:1(9Z)); TG(18:0/20:3(5Z,8Z,11Z)/20:1(11Z)); TG(18:0/20:3(5Z,8Z,11Z)/20:3(5Z,8Z,11Z)); TG(18:0/20:3(5Z,8Z,11Z)/22:1(13Z)); TG(18:0/20:3(5Z,8Z,11Z)/24:1(15Z)); TG(18:0/20:3(5Z,8Z,11Z)/18:2(9Z,12Z)); TG(18:0/20:3(5Z,8Z,11Z)/18:3(6Z,9Z,12Z)); TG(18:0/20:3(5Z,8Z,11Z)/20:2n6); TG(18:0/20:3(5Z,8Z,11Z)/20:3n6); TG(18:0/20:3(5Z,8Z,11Z)/20:4(5Z,8Z,11Z,14Z)); TG(18:0/20:3(5Z,8Z,11Z)/22:2(13Z,16Z)); TG(18:0/20:3(5Z,8Z,11Z)/22:4(7Z,10Z,13Z,16Z)); TG(18:0/20:3(5Z,8Z,11Z)/22:5(4Z,7Z,10Z,13Z,16Z)); TG(18:0/20:3(5Z,8Z,11Z)/18:3(9Z,12Z,15Z)); TG(18:0/20:3(5Z,8Z,11Z)/18:4(6Z,9Z,12Z,15Z)); TG(18:0/20:3(5Z,8Z,11Z)/20:4(8Z,11Z,14Z,17Z)); TG(18:0/20:3(5Z,8Z,11Z)/20:5(5Z,8Z,11Z,14Z,17Z)); TG(18:0/20:3(5Z,8Z,11Z)/22:5(7Z,10Z,13Z,16Z,19Z)); TG(18:0/20:3(5Z,8Z,11Z)/22:6(4Z,7Z,10Z,13Z,16Z,19Z)); TG(18:0/20:3(5Z,8Z,11Z)/O-18:0); TG(18:0/22:1(13Z)/18:0); TG(18:0/22:1(13Z)/20:0); TG(18:0/22:1(13Z)/22:0); TG(18:0/22:1(13Z)/24:0); TG(18:0/22:1(13Z)/14:1(9Z)); TG(18:0/22:1(13Z)/16:1(9Z)); TG(18:0/22:1(13Z)/18:1(11Z)); TG(18:0/22:1(13Z)/18:1(9Z)); TG(18:0/22:1(13Z)/20:1(11Z)); TG(18:0/22:1(13Z)/20:3(5Z,8Z,11Z)); TG(18:0/22:1(13Z)/22:1(13Z)); TG(18:0/22:1(13Z)/24:1(15Z)); TG(18:0/22:1(13Z)/18:2(9Z,12Z)); TG(18:0/22:1(13Z)/18:3(6Z,9Z,12Z)); TG(18:0/22:1(13Z)/20:2n6); TG(18:0/22:1(13Z)/20:3n6); TG(18:0/22:1(13Z)/20:4(5Z,8Z,11Z,14Z)); TG(18:0/22:1(13Z)/22:2(13Z,16Z)); TG(18:0/22:1(13Z)/22:4(7Z,10Z,13Z,16Z)); TG(18:0/22:1(13Z)/22:5(4Z,7Z,10Z,13Z,16Z)); TG(18:0/22:1(13Z)/18:3(9Z,12Z,15Z)); TG(18:0/22:1(13Z)/18:4(6Z,9Z,12Z,15Z)); TG(18:0/22:1(13Z)/20:4(8Z,11Z,14Z,17Z)); TG(18:0/22:1(13Z)/20:5(5Z,8Z,11Z,14Z,17Z)); TG(18:0/22:1(13Z)/22:5(7Z,10Z,13Z,16Z,19Z)); TG(18:0/22:1(13Z)/22:6(4Z,7Z,10Z,13Z,16Z,19Z)); TG(18:0/22:1(13Z)/O-18:0); TG(18:0/24:1(15Z)/18:0); TG(18:0/24:1(15Z)/20:0); TG(18:0/24:1(15Z)/22:0); TG(18:0/24:1(15Z)/24:0); TG(18:0/24:1(15Z)/14:1(9Z)); TG(18:0/24:1(15Z)/16:1(9Z)); TG(18:0/24:1(15Z)/18:1(11Z)); TG(18:0/24:1(15Z)/18:1(9Z)); TG(18:0/24:1(15Z)/20:1(11Z)); TG(18:0/24:1(15Z)/20:3(5Z,8Z,11Z)); TG(18:0/24:1(15Z)/22:1(13Z)); TG(18:0/24:1(15Z)/24:1(15Z)); TG(18:0/24:1(15Z)/18:2(9Z,12Z)); TG(18:0/24:1(15Z)/18:3(6Z,9Z,12Z)); TG(18:0/24:1(15Z)/20:2n6); TG(18:0/24:1(15Z)/20:3n6); TG(18:0/24:1(15Z)/20:4(5Z,8Z,11Z,14Z)); TG(18:0/24:1(15Z)/22:2(13Z,16Z)); TG(18:0/24:1(15Z)/22:4(7Z,10Z,13Z,16Z)); TG(18:0/24:1(15Z)/22:5(4Z,7Z,10Z,13Z,16Z)); TG(18:0/24:1(15Z)/18:3(9Z,12Z,15Z)); TG(18:0/24:1(15Z)/18:4(6Z,9Z,12Z,15Z)); TG(18:0/24:1(15Z)/20:4(8Z,11Z,14Z,17Z)); TG(18:0/24:1(15Z)/20:5(5Z,8Z,11Z,14Z,17Z)); TG(18:0/24:1(15Z)/22:5(7Z,10Z,13Z,16Z,19Z)); TG(18:0/24:1(15Z)/22:6(4Z,7Z,10Z,13Z,16Z,19Z)); TG(18:0/24:1(15Z)/O-18:0); TG(18:0/18:2(9Z,12Z)/18:0); TG(18:0/18:2(9Z,12Z)/22:0); TG(18:0/18:2(9Z,12Z)/24:0); TG(18:0/18:2(9Z,12Z)/14:1(9Z)); TG(18:0/18:2(9Z,12Z)/16:1(9Z)); TG(18:0/18:2(9Z,12Z)/18:1(11Z)); TG(18:0/18:2(9Z,12Z)/18:1(9Z)); TG(18:0/18:2(9Z,12Z)/20:3(5Z,8Z,11Z)); TG(18:0/18:2(9Z,12Z)/22:1(13Z)); TG(18:0/18:2(9Z,12Z)/24:1(15Z)); TG(18:0/18:2(9Z,12Z)/18:3(6Z,9Z,12Z)); TG(18:0/18:2(9Z,12Z)/20:2n6); TG(18:0/18:2(9Z,12Z)/20:3n6); TG(18:0/18:2(9Z,12Z)/22:2(13Z,16Z)); TG(18:0/18:2(9Z,12Z)/22:4(7Z,10Z,13Z,16Z)); TG(18:0/18:2(9Z,12Z)/22:5(4Z,7Z,10Z,13Z,16Z)); TG(18:0/18:2(9Z,12Z)/18:3(9Z,12Z,15Z)); TG(18:0/18:2(9Z,12Z)/18:4(6Z,9Z,12Z,15Z)); TG(18:0/18:2(9Z,12Z)/20:4(8Z,11Z,14Z,17Z)); TG(18:0/18:2(9Z,12Z)/20:5(5Z,8Z,11Z,14Z,17Z)); TG(18:0/18:2(9Z,12Z)/22:5(7Z,10Z,13Z,16Z,19Z)); TG(18:0/18:2(9Z,12Z)/22:6(4Z,7Z,10Z,13Z,16Z,19Z)); TG(18:0/18:2(9Z,12Z)/O-18:0); TG(18:0/18:3(6Z,9Z,12Z)/18:0); TG(18:0/18:3(6Z,9Z,12Z)/20:0); TG(18:0/18:3(6Z,9Z,12Z)/22:0); TG(18:0/18:3(6Z,9Z,12Z)/24:0); TG(18:0/18:3(6Z,9Z,12Z)/14:1(9Z)); TG(18:0/18:3(6Z,9Z,12Z)/16:1(9Z)); TG(18:0/18:3(6Z,9Z,12Z)/18:1(11Z)); TG(18:0/18:3(6Z,9Z,12Z)/18:1(9Z)); TG(18:0/18:3(6Z,9Z,12Z)/20:1(11Z)); TG(18:0/18:3(6Z,9Z,12Z)/20:3(5Z,8Z,11Z)); TG(18:0/18:3(6Z,9Z,12Z)/22:1(13Z)); TG(18:0/18:3(6Z,9Z,12Z)/24:1(15Z)); TG(18:0/18:3(6Z,9Z,12Z)/18:2(9Z,12Z)); TG(18:0/18:3(6Z,9Z,12Z)/18:3(6Z,9Z,12Z)); TG(18:0/18:3(6Z,9Z,12Z)/20:2n6); TG(18:0/18:3(6Z,9Z,12Z)/20:3n6); TG(18:0/18:3(6Z,9Z,12Z)/20:4(5Z,8Z,11Z,14Z)); TG(18:0/18:3(6Z,9Z,12Z)/22:2(13Z,16Z)); TG(18:0/18:3(6Z,9Z,12Z)/22:4(7Z,10Z,13Z,16Z)); TG(18:0/18:3(6Z,9Z,12Z)/22:5(4Z,7Z,10Z,13Z,16Z)); TG(18:0/18:3(6Z,9Z,12Z)/18:3(9Z,12Z,15Z)); TG(18:0/18:3(6Z,9Z,12Z)/18:4(6Z,9Z,12Z,15Z)); TG(18:0/18:3(6Z,9Z,12Z)/20:4(8Z,11Z,14Z,17Z)); TG(18:0/18:3(6Z,9Z,12Z)/20:5(5Z,8Z,11Z,14Z,17Z)); TG(18:0/18:3(6Z,9Z,12Z)/22:5(7Z,10Z,13Z,16Z,19Z)); TG(18:0/18:3(6Z,9Z,12Z)/22:6(4Z,7Z,10Z,13Z,16Z,19Z)); TG(18:0/18:3(6Z,9Z,12Z)/O-18:0); TG(18:0/20:2n6/18:0); TG(18:0/20:2n6/20:0); TG(18:0/20:2n6/22:0); TG(18:0/20:2n6/24:0); TG(18:0/20:2n6/14:1(9Z)); TG(18:0/20:2n6/16:1(9Z)); TG(18:0/20:2n6/18:1(11Z)); TG(18:0/20:2n6/18:1(9Z)); TG(18:0/20:2n6/20:1(11Z)); TG(18:0/20:2n6/20:3(5Z,8Z,11Z)); TG(18:0/20:2n6/22:1(13Z)); TG(18:0/20:2n6/24:1(15Z)); TG(18:0/20:2n6/18:2(9Z,12Z)); TG(18:0/20:2n6/18:3(6Z,9Z,12Z)); TG(18:0/20:2n6/20:2n6); TG(18:0/20:2n6/20:3n6); TG(18:0/20:2n6/20:4(5Z,8Z,11Z,14Z)); TG(18:0/20:2n6/22:2(13Z,16Z)); TG(18:0/20:2n6/22:4(7Z,10Z,13Z,16Z)); TG(18:0/20:2n6/22:5(4Z,7Z,10Z,13Z,16Z)); TG(18:0/20:2n6/18:3(9Z,12Z,15Z)); TG(18:0/20:2n6/18:4(6Z,9Z,12Z,15Z)); TG(18:0/20:2n6/20:4(8Z,11Z,14Z,17Z)); TG(18:0/20:2n6/20:5(5Z,8Z,11Z,14Z,17Z)); TG(18:0/20:2n6/22:5(7Z,10Z,13Z,16Z,19Z)); TG(18:0/20:2n6/22:6(4Z,7Z,10Z,13Z,16Z,19Z)); TG(18:0/20:2n6/O-18:0); TG(18:0/20:3n6/18:0); TG(18:0/20:3n6/20:0); TG(18:0/20:3n6/22:0); TG(18:0/20:3n6/24:0); TG(18:0/20:3n6/14:1(9Z)); TG(18:0/20:3n6/16:1(9Z)); TG(18:0/20:3n6/18:1(11Z)); TG(18:0/20:3n6/18:1(9Z)); TG(18:0/20:3n6/20:1(11Z)); TG(18:0/20:3n6/20:3(5Z,8Z,11Z)); TG(18:0/20:3n6/22:1(13Z)); TG(18:0/20:3n6/24:1(15Z)); TG(18:0/20:3n6/18:2(9Z,12Z)); TG(18:0/20:3n6/18:3(6Z,9Z,12Z)); TG(18:0/20:3n6/20:2n6); TG(18:0/20:3n6/20:3n6); TG(18:0/20:3n6/20:4(5Z,8Z,11Z,14Z)); TG(18:0/20:3n6/22:2(13Z,16Z)); TG(18:0/20:3n6/22:4(7Z,10Z,13Z,16Z)); TG(18:0/20:3n6/22:5(4Z,7Z,10Z,13Z,16Z)); TG(18:0/20:3n6/18:3(9Z,12Z,15Z)); TG(18:0/20:3n6/18:4(6Z,9Z,12Z,15Z)); TG(18:0/20:3n6/20:4(8Z,11Z,14Z,17Z)); TG(18:0/20:3n6/20:5(5Z,8Z,11Z,14Z,17Z)); TG(18:0/20:3n6/22:5(7Z,10Z,13Z,16Z,19Z)); TG(18:0/20:3n6/22:6(4Z,7Z,10Z,13Z,16Z,19Z)); TG(18:0/20:3n6/O-18:0); TG(18:0/20:4(5Z,8Z,11Z,14Z)/18:0); TG(18:0/20:4(5Z,8Z,11Z,14Z)/20:0); TG(18:0/20:4(5Z,8Z,11Z,14Z)/22:0); TG(18:0/20:4(5Z,8Z,11Z,14Z)/24:0); TG(18:0/20:4(5Z,8Z,11Z,14Z)/14:1(9Z)); TG(18:0/20:4(5Z,8Z,11Z,14Z)/16:1(9Z)); TG(18:0/20:4(5Z,8Z,11Z,14Z)/18:1(11Z)); TG(18:0/20:4(5Z,8Z,11Z,14Z)/18:1(9Z)); TG(18:0/20:4(5Z,8Z,11Z,14Z)/20:1(11Z)); TG(18:0/20:4(5Z,8Z,11Z,14Z)/20:3(5Z,8Z,11Z)); TG(18:0/20:4(5Z,8Z,11Z,14Z)/22:1(13Z)); TG(18:0/20:4(5Z,8Z,11Z,14Z)/24:1(15Z)); TG(18:0/20:4(5Z,8Z,11Z,14Z)/18:2(9Z,12Z)); TG(18:0/20:4(5Z,8Z,11Z,14Z)/18:3(6Z,9Z,12Z)); TG(18:0/20:4(5Z,8Z,11Z,14Z)/20:2n6); TG(18:0/20:4(5Z,8Z,11Z,14Z)/20:3n6); TG(18:0/20:4(5Z,8Z,11Z,14Z)/22:2(13Z,16Z)); TG(18:0/20:4(5Z,8Z,11Z,14Z)/22:4(7Z,10Z,13Z,16Z)); TG(18:0/20:4(5Z,8Z,11Z,14Z)/22:5(4Z,7Z,10Z,13Z,16Z)); TG(18:0/20:4(5Z,8Z,11Z,14Z)/18:3(9Z,12Z,15Z)); TG(18:0/20:4(5Z,8Z,11Z,14Z)/18:4(6Z,9Z,12Z,15Z)); TG(18:0/20:4(5Z,8Z,11Z,14Z)/20:4(8Z,11Z,14Z,17Z)); TG(18:0/20:4(5Z,8Z,11Z,14Z)/20:5(5Z,8Z,11Z,14Z,17Z)); TG(18:0/20:4(5Z,8Z,11Z,14Z)/22:5(7Z,10Z,13Z,16Z,19Z)); TG(18:0/20:4(5Z,8Z,11Z,14Z)/22:6(4Z,7Z,10Z,13Z,16Z,19Z)); TG(18:0/20:4(5Z,8Z,11Z,14Z)/O-18:0); TG(18:0/22:2(13Z,16Z)/18:0); TG(18:0/22:2(13Z,16Z)/20:0); TG(18:0/22:2(13Z,16Z)/22:0); TG(18:0/22:2(13Z,16Z)/24:0); TG(18:0/22:2(13Z,16Z)/14:1(9Z)); TG(18:0/22:2(13Z,16Z)/16:1(9Z)); TG(18:0/22:2(13Z,16Z)/18:1(11Z)); TG(18:0/22:2(13Z,16Z)/18:1(9Z)); TG(18:0/22:2(13Z,16Z)/20:1(11Z)); TG(18:0/22:2(13Z,16Z)/20:3(5Z,8Z,11Z)); TG(18:0/22:2(13Z,16Z)/22:1(13Z)); TG(18:0/22:2(13Z,16Z)/24:1(15Z)); TG(18:0/22:2(13Z,16Z)/18:2(9Z,12Z)); TG(18:0/22:2(13Z,16Z)/18:3(6Z,9Z,12Z)); TG(18:0/22:2(13Z,16Z)/20:2n6); TG(18:0/22:2(13Z,16Z)/20:3n6); TG(18:0/22:2(13Z,16Z)/20:4(5Z,8Z,11Z,14Z)); TG(18:0/22:2(13Z,16Z)/22:2(13Z,16Z)); TG(18:0/22:2(13Z,16Z)/22:4(7Z,10Z,13Z,16Z)); TG(18:0/22:2(13Z,16Z)/22:5(4Z,7Z,10Z,13Z,16Z)); TG(18:0/22:2(13Z,16Z)/18:3(9Z,12Z,15Z)); TG(18:0/22:2(13Z,16Z)/18:4(6Z,9Z,12Z,15Z)); TG(18:0/22:2(13Z,16Z)/20:4(8Z,11Z,14Z,17Z)); TG(18:0/22:2(13Z,16Z)/20:5(5Z,8Z,11Z,14Z,17Z)); TG(18:0/22:2(13Z,16Z)/22:5(7Z,10Z,13Z,16Z,19Z)); TG(18:0/22:2(13Z,16Z)/22:6(4Z,7Z,10Z,13Z,16Z,19Z)); TG(18:0/22:2(13Z,16Z)/O-18:0); TG(18:0/22:4(7Z,10Z,13Z,16Z)/18:0); TG(18:0/22:4(7Z,10Z,13Z,16Z)/20:0); TG(18:0/22:4(7Z,10Z,13Z,16Z)/22:0); TG(18:0/22:4(7Z,10Z,13Z,16Z)/24:0); TG(18:0/22:4(7Z,10Z,13Z,16Z)/14:1(9Z)); TG(18:0/22:4(7Z,10Z,13Z,16Z)/16:1(9Z)); TG(18:0/22:4(7Z,10Z,13Z,16Z)/18:1(11Z)); TG(18:0/22:4(7Z,10Z,13Z,16Z)/18:1(9Z)); TG(18:0/22:4(7Z,10Z,13Z,16Z)/20:1(11Z)); TG(18:0/22:4(7Z,10Z,13Z,16Z)/20:3(5Z,8Z,11Z)); TG(18:0/22:4(7Z,10Z,13Z,16Z)/22:1(13Z)); TG(18:0/22:4(7Z,10Z,13Z,16Z)/24:1(15Z)); TG(18:0/22:4(7Z,10Z,13Z,16Z)/18:2(9Z,12Z)); TG(18:0/22:4(7Z,10Z,13Z,16Z)/18:3(6Z,9Z,12Z)); TG(18:0/22:4(7Z,10Z,13Z,16Z)/20:2n6); TG(18:0/22:4(7Z,10Z,13Z,16Z)/20:3n6); TG(18:0/22:4(7Z,10Z,13Z,16Z)/20:4(5Z,8Z,11Z,14Z)); TG(18:0/22:4(7Z,10Z,13Z,16Z)/22:2(13Z,16Z)); TG(18:0/22:4(7Z,10Z,13Z,16Z)/22:4(7Z,10Z,13Z,16Z)); TG(18:0/22:4(7Z,10Z,13Z,16Z)/22:5(4Z,7Z,10Z,13Z,16Z)); TG(18:0/22:4(7Z,10Z,13Z,16Z)/18:3(9Z,12Z,15Z)); TG(18:0/22:4(7Z,10Z,13Z,16Z)/18:4(6Z,9Z,12Z,15Z)); TG(18:0/22:4(7Z,10Z,13Z,16Z)/20:4(8Z,11Z,14Z,17Z)); TG(18:0/22:4(7Z,10Z,13Z,16Z)/20:5(5Z,8Z,11Z,14Z,17Z)); TG(18:0/22:4(7Z,10Z,13Z,16Z)/22:5(7Z,10Z,13Z,16Z,19Z)); TG(18:0/22:4(7Z,10Z,13Z,16Z)/22:6(4Z,7Z,10Z,13Z,16Z,19Z)); TG(18:0/22:4(7Z,10Z,13Z,16Z)/O-18:0); TG(18:0/22:5(4Z,7Z,10Z,13Z,16Z)/18:0); TG(18:0/22:5(4Z,7Z,10Z,13Z,16Z)/20:0); TG(18:0/22:5(4Z,7Z,10Z,13Z,16Z)/22:0); TG(18:0/22:5(4Z,7Z,10Z,13Z,16Z)/24:0); TG(18:0/22:5(4Z,7Z,10Z,13Z,16Z)/14:1(9Z)); TG(18:0/22:5(4Z,7Z,10Z,13Z,16Z)/16:1(9Z)); TG(18:0/22:5(4Z,7Z,10Z,13Z,16Z)/18:1(11Z)); TG(18:0/22:5(4Z,7Z,10Z,13Z,16Z)/18:1(9Z)); TG(18:0/22:5(4Z,7Z,10Z,13Z,16Z)/20:1(11Z)); TG(18:0/22:5(4Z,7Z,10Z,13Z,16Z)/20:3(5Z,8Z,11Z)); TG(18:0/22:5(4Z,7Z,10Z,13Z,16Z)/22:1(13Z)); TG(18:0/22:5(4Z,7Z,10Z,13Z,16Z)/24:1(15Z)); TG(18:0/22:5(4Z,7Z,10Z,13Z,16Z)/18:2(9Z,12Z)); TG(18:0/22:5(4Z,7Z,10Z,13Z,16Z)/18:3(6Z,9Z,12Z)); TG(18:0/22:5(4Z,7Z,10Z,13Z,16Z)/20:2n6); TG(18:0/22:5(4Z,7Z,10Z,13Z,16Z)/20:3n6); TG(18:0/22:5(4Z,7Z,10Z,13Z,16Z)/20:4(5Z,8Z,11Z,14Z)); TG(18:0/22:5(4Z,7Z,10Z,13Z,16Z)/22:2(13Z,16Z)); TG(18:0/22:5(4Z,7Z,10Z,13Z,16Z)/22:4(7Z,10Z,13Z,16Z)); TG(18:0/22:5(4Z,7Z,10Z,13Z,16Z)/22:5(4Z,7Z,10Z,13Z,16Z)); TG(18:0/22:5(4Z,7Z,10Z,13Z,16Z)/18:3(9Z,12Z,15Z)); TG(18:0/22:5(4Z,7Z,10Z,13Z,16Z)/18:4(6Z,9Z,12Z,15Z)); TG(18:0/22:5(4Z,7Z,10Z,13Z,16Z)/20:4(8Z,11Z,14Z,17Z)); TG(18:0/22:5(4Z,7Z,10Z,13Z,16Z)/20:5(5Z,8Z,11Z,14Z,17Z)); TG(18:0/22:5(4Z,7Z,10Z,13Z,16Z)/22:5(7Z,10Z,13Z,16Z,19Z)); TG(18:0/22:5(4Z,7Z,10Z,13Z,16Z)/22:6(4Z,7Z,10Z,13Z,16Z,19Z)); TG(18:0/22:5(4Z,7Z,10Z,13Z,16Z)/O-18:0); TG(18:0/18:3(9Z,12Z,15Z)/18:0); TG(18:0/18:3(9Z,12Z,15Z)/20:0); TG(18:0/18:3(9Z,12Z,15Z)/22:0); TG(18:0/18:3(9Z,12Z,15Z)/24:0); TG(18:0/18:3(9Z,12Z,15Z)/14:1(9Z)); TG(18:0/18:3(9Z,12Z,15Z)/16:1(9Z)); TG(18:0/18:3(9Z,12Z,15Z)/18:1(11Z)); TG(18:0/18:3(9Z,12Z,15Z)/18:1(9Z)); TG(18:0/18:3(9Z,12Z,15Z)/20:1(11Z)); TG(18:0/18:3(9Z,12Z,15Z)/20:3(5Z,8Z,11Z)); TG(18:0/18:3(9Z,12Z,15Z)/22:1(13Z)); TG(18:0/18:3(9Z,12Z,15Z)/24:1(15Z)); TG(18:0/18:3(9Z,12Z,15Z)/18:2(9Z,12Z)); TG(18:0/18:3(9Z,12Z,15Z)/18:3(6Z,9Z,12Z)); TG(18:0/18:3(9Z,12Z,15Z)/20:2n6); TG(18:0/18:3(9Z,12Z,15Z)/20:3n6); TG(18:0/18:3(9Z,12Z,15Z)/20:4(5Z,8Z,11Z,14Z)); TG(18:0/18:3(9Z,12Z,15Z)/22:2(13Z,16Z)); TG(18:0/18:3(9Z,12Z,15Z)/22:4(7Z,10Z,13Z,16Z)); TG(18:0/18:3(9Z,12Z,15Z)/22:5(4Z,7Z,10Z,13Z,16Z)); TG(18:0/18:3(9Z,12Z,15Z)/18:3(9Z,12Z,15Z)); TG(18:0/18:3(9Z,12Z,15Z)/18:4(6Z,9Z,12Z,15Z)); TG(18:0/18:3(9Z,12Z,15Z)/20:4(8Z,11Z,14Z,17Z)); TG(18:0/18:3(9Z,12Z,15Z)/20:5(5Z,8Z,11Z,14Z,17Z)); TG(18:0/18:3(9Z,12Z,15Z)/22:5(7Z,10Z,13Z,16Z,19Z)); TG(18:0/18:3(9Z,12Z,15Z)/22:6(4Z,7Z,10Z,13Z,16Z,19Z)); TG(18:0/18:3(9Z,12Z,15Z)/O-18:0); TG(18:0/18:4(6Z,9Z,12Z,15Z)/18:0); TG(18:0/18:4(6Z,9Z,12Z,15Z)/20:0); TG(18:0/18:4(6Z,9Z,12Z,15Z)/22:0); TG(18:0/18:4(6Z,9Z,12Z,15Z)/24:0); TG(18:0/18:4(6Z,9Z,12Z,15Z)/14:1(9Z)); TG(18:0/18:4(6Z,9Z,12Z,15Z)/16:1(9Z)); TG(18:0/18:4(6Z,9Z,12Z,15Z)/18:1(11Z)); TG(18:0/18:4(6Z,9Z,12Z,15Z)/18:1(9Z)); TG(18:0/18:4(6Z,9Z,12Z,15Z)/20:1(11Z)); TG(18:0/18:4(6Z,9Z,12Z,15Z)/20:3(5Z,8Z,11Z)); TG(18:0/18:4(6Z,9Z,12Z,15Z)/22:1(13Z)); TG(18:0/18:4(6Z,9Z,12Z,15Z)/24:1(15Z)); TG(18:0/18:4(6Z,9Z,12Z,15Z)/18:2(9Z,12Z)); TG(18:0/18:4(6Z,9Z,12Z,15Z)/18:3(6Z,9Z,12Z)); TG(18:0/18:4(6Z,9Z,12Z,15Z)/20:2n6); TG(18:0/18:4(6Z,9Z,12Z,15Z)/20:3n6); TG(18:0/18:4(6Z,9Z,12Z,15Z)/20:4(5Z,8Z,11Z,14Z)); TG(18:0/18:4(6Z,9Z,12Z,15Z)/22:2(13Z,16Z)); TG(18:0/18:4(6Z,9Z,12Z,15Z)/22:4(7Z,10Z,13Z,16Z)); TG(18:0/18:4(6Z,9Z,12Z,15Z)/22:5(4Z,7Z,10Z,13Z,16Z)); TG(18:0/18:4(6Z,9Z,12Z,15Z)/18:3(9Z,12Z,15Z)); TG(18:0/18:4(6Z,9Z,12Z,15Z)/18:4(6Z,9Z,12Z,15Z)); TG(18:0/18:4(6Z,9Z,12Z,15Z)/20:4(8Z,11Z,14Z,17Z)); TG(18:0/18:4(6Z,9Z,12Z,15Z)/20:5(5Z,8Z,11Z,14Z,17Z)); TG(18:0/18:4(6Z,9Z,12Z,15Z)/22:5(7Z,10Z,13Z,16Z,19Z)); TG(18:0/18:4(6Z,9Z,12Z,15Z)/22:6(4Z,7Z,10Z,13Z,16Z,19Z)); TG(18:0/18:4(6Z,9Z,12Z,15Z)/O-18:0); TG(18:0/20:4(8Z,11Z,14Z,17Z)/18:0); TG(18:0/20:4(8Z,11Z,14Z,17Z)/20:0); TG(18:0/20:4(8Z,11Z,14Z,17Z)/22:0); TG(18:0/20:4(8Z,11Z,14Z,17Z)/24:0); TG(18:0/20:4(8Z,11Z,14Z,17Z)/14:1(9Z)); TG(18:0/20:4(8Z,11Z,14Z,17Z)/16:1(9Z)); TG(18:0/20:4(8Z,11Z,14Z,17Z)/18:1(11Z)); TG(18:0/20:4(8Z,11Z,14Z,17Z)/18:1(9Z)); TG(18:0/20:4(8Z,11Z,14Z,17Z)/20:1(11Z)); TG(18:0/20:4(8Z,11Z,14Z,17Z)/20:3(5Z,8Z,11Z)); TG(18:0/20:4(8Z,11Z,14Z,17Z)/22:1(13Z)); TG(18:0/20:4(8Z,11Z,14Z,17Z)/24:1(15Z)); TG(18:0/20:4(8Z,11Z,14Z,17Z)/18:2(9Z,12Z)); TG(18:0/20:4(8Z,11Z,14Z,17Z)/18:3(6Z,9Z,12Z)); TG(18:0/20:4(8Z,11Z,14Z,17Z)/20:2n6); TG(18:0/20:4(8Z,11Z,14Z,17Z)/20:3n6); TG(18:0/20:4(8Z,11Z,14Z,17Z)/20:4(5Z,8Z,11Z,14Z)); TG(18:0/20:4(8Z,11Z,14Z,17Z)/22:2(13Z,16Z)); TG(18:0/20:4(8Z,11Z,14Z,17Z)/22:4(7Z,10Z,13Z,16Z)); TG(18:0/20:4(8Z,11Z,14Z,17Z)/22:5(4Z,7Z,10Z,13Z,16Z)); TG(18:0/20:4(8Z,11Z,14Z,17Z)/18:3(9Z,12Z,15Z)); TG(18:0/20:4(8Z,11Z,14Z,17Z)/18:4(6Z,9Z,12Z,15Z)); TG(18:0/20:4(8Z,11Z,14Z,17Z)/20:4(8Z,11Z,14Z,17Z)); TG(18:0/20:4(8Z,11Z,14Z,17Z)/20:5(5Z,8Z,11Z,14Z,17Z)); TG(18:0/20:4(8Z,11Z,14Z,17Z)/22:5(7Z,10Z,13Z,16Z,19Z)); TG(18:0/20:4(8Z,11Z,14Z,17Z)/22:6(4Z,7Z,10Z,13Z,16Z,19Z)); TG(18:0/20:4(8Z,11Z,14Z,17Z)/O-18:0); TG(18:0/20:5(5Z,8Z,11Z,14Z,17Z)/18:0); TG(18:0/20:5(5Z,8Z,11Z,14Z,17Z)/20:0); TG(18:0/20:5(5Z,8Z,11Z,14Z,17Z)/22:0); TG(18:0/20:5(5Z,8Z,11Z,14Z,17Z)/24:0); TG(18:0/20:5(5Z,8Z,11Z,14Z,17Z)/14:1(9Z)); TG(18:0/20:5(5Z,8Z,11Z,14Z,17Z)/16:1(9Z)); TG(18:0/20:5(5Z,8Z,11Z,14Z,17Z)/18:1(11Z)); TG(18:0/20:5(5Z,8Z,11Z,14Z,17Z)/18:1(9Z)); TG(18:0/20:5(5Z,8Z,11Z,14Z,17Z)/20:1(11Z)); TG(18:0/20:5(5Z,8Z,11Z,14Z,17Z)/20:3(5Z,8Z,11Z)); TG(18:0/20:5(5Z,8Z,11Z,14Z,17Z)/22:1(13Z)); TG(18:0/20:5(5Z,8Z,11Z,14Z,17Z)/24:1(15Z)); TG(18:0/20:5(5Z,8Z,11Z,14Z,17Z)/18:2(9Z,12Z)); TG(18:0/20:5(5Z,8Z,11Z,14Z,17Z)/18:3(6Z,9Z,12Z)); TG(18:0/20:5(5Z,8Z,11Z,14Z,17Z)/20:2n6); TG(18:0/20:5(5Z,8Z,11Z,14Z,17Z)/20:3n6); TG(18:0/20:5(5Z,8Z,11Z,14Z,17Z)/20:4(5Z,8Z,11Z,14Z)); TG(18:0/20:5(5Z,8Z,11Z,14Z,17Z)/22:2(13Z,16Z)); TG(18:0/20:5(5Z,8Z,11Z,14Z,17Z)/22:4(7Z,10Z,13Z,16Z)); TG(18:0/20:5(5Z,8Z,11Z,14Z,17Z)/22:5(4Z,7Z,10Z,13Z,16Z)); TG(18:0/20:5(5Z,8Z,11Z,14Z,17Z)/18:3(9Z,12Z,15Z)); TG(18:0/20:5(5Z,8Z,11Z,14Z,17Z)/18:4(6Z,9Z,12Z,15Z)); TG(18:0/20:5(5Z,8Z,11Z,14Z,17Z)/20:4(8Z,11Z,14Z,17Z)); TG(18:0/20:5(5Z,8Z,11Z,14Z,17Z)/20:5(5Z,8Z,11Z,14Z,17Z)); TG(18:0/20:5(5Z,8Z,11Z,14Z,17Z)/22:5(7Z,10Z,13Z,16Z,19Z)); TG(18:0/20:5(5Z,8Z,11Z,14Z,17Z)/22:6(4Z,7Z,10Z,13Z,16Z,19Z)); TG(18:0/20:5(5Z,8Z,11Z,14Z,17Z)/O-18:0); TG(18:0/22:5(7Z,10Z,13Z,16Z,19Z)/18:0); TG(18:0/22:5(7Z,10Z,13Z,16Z,19Z)/20:0); TG(18:0/22:5(7Z,10Z,13Z,16Z,19Z)/22:0); TG(18:0/22:5(7Z,10Z,13Z,16Z,19Z)/24:0); TG(18:0/22:5(7Z,10Z,13Z,16Z,19Z)/14:1(9Z)); TG(18:0/22:5(7Z,10Z,13Z,16Z,19Z)/16:1(9Z)); TG(18:0/22:5(7Z,10Z,13Z,16Z,19Z)/18:1(11Z)); TG(18:0/22:5(7Z,10Z,13Z,16Z,19Z)/18:1(9Z)); TG(18:0/22:5(7Z,10Z,13Z,16Z,19Z)/20:1(11Z)); TG(18:0/22:5(7Z,10Z,13Z,16Z,19Z)/20:3(5Z,8Z,11Z)); TG(18:0/22:5(7Z,10Z,13Z,16Z,19Z)/22:1(13Z)); TG(18:0/22:5(7Z,10Z,13Z,16Z,19Z)/24:1(15Z)); TG(18:0/22:5(7Z,10Z,13Z,16Z,19Z)/18:2(9Z,12Z)); TG(18:0/22:5(7Z,10Z,13Z,16Z,19Z)/18:3(6Z,9Z,12Z)); TG(18:0/22:5(7Z,10Z,13Z,16Z,19Z)/20:2n6); TG(18:0/22:5(7Z,10Z,13Z,16Z,19Z)/20:3n6); TG(18:0/22:5(7Z,10Z,13Z,16Z,19Z)/20:4(5Z,8Z,11Z,14Z)); TG(18:0/22:5(7Z,10Z,13Z,16Z,19Z)/22:2(13Z,16Z)); TG(18:0/22:5(7Z,10Z,13Z,16Z,19Z)/22:4(7Z,10Z,13Z,16Z)); TG(18:0/22:5(7Z,10Z,13Z,16Z,19Z)/22:5(4Z,7Z,10Z,13Z,16Z)); TG(18:0/22:5(7Z,10Z,13Z,16Z,19Z)/18:3(9Z,12Z,15Z)); TG(18:0/22:5(7Z,10Z,13Z,16Z,19Z)/18:4(6Z,9Z,12Z,15Z)); TG(18:0/22:5(7Z,10Z,13Z,16Z,19Z)/20:4(8Z,11Z,14Z,17Z)); TG(18:0/22:5(7Z,10Z,13Z,16Z,19Z)/20:5(5Z,8Z,11Z,14Z,17Z)); TG(18:0/22:5(7Z,10Z,13Z,16Z,19Z)/22:5(7Z,10Z,13Z,16Z,19Z)); TG(18:0/22:5(7Z,10Z,13Z,16Z,19Z)/22:6(4Z,7Z,10Z,13Z,16Z,19Z)); TG(18:0/22:5(7Z,10Z,13Z,16Z,19Z)/O-18:0); TG(18:0/22:6(4Z,7Z,10Z,13Z,16Z,19Z)/18:0); TG(18:0/22:6(4Z,7Z,10Z,13Z,16Z,19Z)/20:0); TG(18:0/22:6(4Z,7Z,10Z,13Z,16Z,19Z)/22:0); TG(18:0/22:6(4Z,7Z,10Z,13Z,16Z,19Z)/24:0); TG(18:0/22:6(4Z,7Z,10Z,13Z,16Z,19Z)/14:1(9Z)); TG(18:0/22:6(4Z,7Z,10Z,13Z,16Z,19Z)/16:1(9Z)); TG(18:0/22:6(4Z,7Z,10Z,13Z,16Z,19Z)/18:1(11Z)); TG(18:0/22:6(4Z,7Z,10Z,13Z,16Z,19Z)/18:1(9Z)); TG(18:0/22:6(4Z,7Z,10Z,13Z,16Z,19Z)/20:1(11Z)); TG(18:0/22:6(4Z,7Z,10Z,13Z,16Z,19Z)/20:3(5Z,8Z,11Z)); TG(18:0/22:6(4Z,7Z,10Z,13Z,16Z,19Z)/22:1(13Z)); TG(18:0/22:6(4Z,7Z,10Z,13Z,16Z,19Z)/24:1(15Z)); TG(18:0/22:6(4Z,7Z,10Z,13Z,16Z,19Z)/18:2(9Z,12Z)); TG(18:0/22:6(4Z,7Z,10Z,13Z,16Z,19Z)/18:3(6Z,9Z,12Z)); TG(18:0/22:6(4Z,7Z,10Z,13Z,16Z,19Z)/20:2n6); TG(18:0/22:6(4Z,7Z,10Z,13Z,16Z,19Z)/20:3n6); TG(18:0/22:6(4Z,7Z,10Z,13Z,16Z,19Z)/20:4(5Z,8Z,11Z,14Z)); TG(18:0/22:6(4Z,7Z,10Z,13Z,16Z,19Z)/22:2(13Z,16Z)); TG(18:0/22:6(4Z,7Z,10Z,13Z,16Z,19Z)/22:4(7Z,10Z,13Z,16Z)); TG(18:0/22:6(4Z,7Z,10Z,13Z,16Z,19Z)/22:5(4Z,7Z,10Z,13Z,16Z)); TG(18:0/22:6(4Z,7Z,10Z,13Z,16Z,19Z)/18:3(9Z,12Z,15Z)); TG(18:0/22:6(4Z,7Z,10Z,13Z,16Z,19Z)/18:4(6Z,9Z,12Z,15Z)); TG(18:0/22:6(4Z,7Z,10Z,13Z,16Z,19Z)/20:4(8Z,11Z,14Z,17Z)); TG(18:0/22:6(4Z,7Z,10Z,13Z,16Z,19Z)/20:5(5Z,8Z,11Z,14Z,17Z)); TG(18:0/22:6(4Z,7Z,10Z,13Z,16Z,19Z)/22:5(7Z,10Z,13Z,16Z,19Z)); TG(18:0/22:6(4Z,7Z,10Z,13Z,16Z,19Z)/22:6(4Z,7Z,10Z,13Z,16Z,19Z)); TG(18:0/22:6(4Z,7Z,10Z,13Z,16Z,19Z)/O-18:0); TG(18:0/O-18:0/18:0); TG(18:0/O-18:0/20:0); TG(18:0/O-18:0/22:0); TG(18:0/O-18:0/24:0); TG(18:0/O-18:0/14:1(9Z)); TG(18:0/O-18:0/16:1(9Z)); TG(18:0/O-18:0/18:1(11Z)); TG(18:0/O-18:0/18:1(9Z)); TG(18:0/O-18:0/20:1(11Z)); TG(18:0/O-18:0/20:3(5Z,8Z,11Z)); TG(18:0/O-18:0/22:1(13Z)); TG(18:0/O-18:0/24:1(15Z)); TG(18:0/O-18:0/18:2(9Z,12Z)); TG(18:0/O-18:0/18:3(6Z,9Z,12Z)); TG(18:0/O-18:0/20:2n6); TG(18:0/O-18:0/20:3n6); TG(18:0/O-18:0/20:4(5Z,8Z,11Z,14Z)); TG(18:0/O-18:0/22:2(13Z,16Z)); TG(18:0/O-18:0/22:4(7Z,10Z,13Z,16Z)); TG(18:0/O-18:0/22:5(4Z,7Z,10Z,13Z,16Z)); TG(18:0/O-18:0/18:3(9Z,12Z,15Z)); TG(18:0/O-18:0/18:4(6Z,9Z,12Z,15Z)); TG(18:0/O-18:0/20:4(8Z,11Z,14Z,17Z)); TG(18:0/O-18:0/20:5(5Z,8Z,11Z,14Z,17Z)); TG(18:0/O-18:0/22:5(7Z,10Z,13Z,16Z,19Z)); TG(18:0/O-18:0/22:6(4Z,7Z,10Z,13Z,16Z,19Z)); TG(20:0/14:0/20:0); TG(20:0/14:0/22:0); TG(20:0/14:0/24:0); TG(20:0/14:0/14:1(9Z))